A KEGG organism pathway
Organism: Arthrobacter sp. ATCC 21022 (Prokaryotes > Bacteria > Actinomycetota > Paenarthrobacter)
Projected from a reference pathway through KEGG orthologs, so not all of it need apply to this organism.
Only part of this genome's gene assignments is listed here.

Reaction sequence 1 (genes listed for only part of it)
(1) L-Leucine <=> 4-Methyl-2-oxopentanoate. L-Leucine + 2-Oxoglutarate <=> 4-Methyl-2-oxopentanoate + L-Glutamate (R01090, EC 2.6.1.42). Catalysed by branched-chain amino acid aminotransferase: AUT26_12345.
(2) 4-Methyl-2-oxopentanoate + Enzyme N6-(lipoyl)lysine => [Dihydrolipoyllysine-residue (2-methylpropanoyl)transferase] S-(3-methylbutanoyl)dihydrolipoyllysine. 4-Methyl-2-oxopentanoate + Thiamin diphosphate <=> 3-Methyl-1-hydroxybutyl-ThPP + CO2 (R07601, EC 1.2.4.4). Catalysed by 2-oxoisovalerate dehydrogenase E1 component subunit alpha: AUT26_06650, AUT26_12535, AUT26_15340, AUT26_18480; 2-oxoisovalerate dehydrogenase E1 component subunit beta: AUT26_06655, AUT26_12540, AUT26_15335, AUT26_18475. Then: 3-Methyl-1-hydroxybutyl-ThPP + Enzyme N6-(lipoyl)lysine <=> [Dihydrolipoyllysine-residue (2-methylpropanoyl)transferase] S-(3-methylbutanoyl)dihydrolipoyllysine + Thiamin diphosphate (R07602, EC 1.2.4.4). Catalysed by 2-oxoisovalerate dehydrogenase E1 component subunit alpha: AUT26_06650, AUT26_12535, AUT26_15340, AUT26_18480; 2-oxoisovalerate dehydrogenase E1 component subunit beta: AUT26_06655, AUT26_12540, AUT26_15335, AUT26_18475.
(3) [Dihydrolipoyllysine-residue (2-methylpropanoyl)transferase] S-(3-methylbutanoyl)dihydrolipoyllysine => 3-Methylbutanoyl-CoA + Enzyme N6-(dihydrolipoyl)lysine. 3-Methylbutanoyl-CoA + Enzyme N6-(dihydrolipoyl)lysine <=> CoA + [Dihydrolipoyllysine-residue (2-methylpropanoyl)transferase] S-(3-methylbutanoyl)dihydrolipoyllysine (R04097, EC 2.3.1.168). Catalysed by 2-oxoisovalerate dehydrogenase E2 component (dihydrolipoyl transacylase): AUT26_06660, AUT26_15330, AUT26_18470.
(4) Enzyme N6-(dihydrolipoyl)lysine => Enzyme N6-(lipoyl)lysine. Enzyme N6-(dihydrolipoyl)lysine + NAD+ <=> Enzyme N6-(lipoyl)lysine + NADH + H+ (R07618, EC 1.8.1.4). Catalysed by dihydrolipoyl dehydrogenase: AUT26_07695.
(5) From the product of step 3: 3-Methylbutanoyl-CoA => 3-Methylcrotonyl-CoA. Reaction R04095.
(6) 3-Methylcrotonyl-CoA => 3-Methylglutaconyl-CoA. ATP + 3-Methylcrotonyl-CoA + HCO3- <=> ADP + Orthophosphate + 3-Methylglutaconyl-CoA (R04138, EC 6.4.1.4). Catalysed by 3-methylcrotonyl-CoA carboxylase alpha subunit: AUT26_06680; 3-methylcrotonyl-CoA carboxylase beta subunit: AUT26_06675.
(7) 3-Methylglutaconyl-CoA <=> (S)-3-Hydroxy-3-methylglutaryl-CoA. Reaction R02085.
(8) (S)-3-Hydroxy-3-methylglutaryl-CoA => Acetoacetate. Reaction R01360.

Further reactions
- Propanoyl-CoA => (S)-Methylmalonyl-CoA. ATP + Propanoyl-CoA + HCO3- <=> ADP + Orthophosphate + (S)-Methylmalonyl-CoA (R01859, EC 6.4.1.3). Catalysed by acetyl-CoA/propionyl-CoA/long-chain acyl-CoA carboxylase, biotin carboxylase, biotin carboxyl carrier protein: AUT26_00255, AUT26_01520, AUT26_06150; propionyl-CoA/long-chain acyl-CoA carboxylase carboxyl transferase subunit: AUT26_06195.
- 3-Methyl-2-oxobutanoic acid + Thiamin diphosphate => 2-Methyl-1-hydroxypropyl-ThPP. 3-Methyl-2-oxobutanoic acid + Thiamin diphosphate <=> 2-Methyl-1-hydroxypropyl-ThPP + CO2 (R07599, EC 1.2.4.4). Catalysed by 2-oxoisovalerate dehydrogenase E1 component subunit alpha: AUT26_06650, AUT26_12535, AUT26_15340, AUT26_18480; 2-oxoisovalerate dehydrogenase E1 component subunit beta: AUT26_06655, AUT26_12540, AUT26_15335, AUT26_18475.
- 2-Methyl-1-hydroxypropyl-ThPP + Enzyme N6-(lipoyl)lysine <=> [Dihydrolipoyllysine-residue (2-methylpropanoyl)transferase] S-(2-methylpropanoyl)dihydrolipoyllysine + Thiamin diphosphate (R07600, EC 1.2.4.4). Catalysed by 2-oxoisovalerate dehydrogenase E1 component subunit alpha: AUT26_06650, AUT26_12535, AUT26_15340, AUT26_18480; 2-oxoisovalerate dehydrogenase E1 component subunit beta: AUT26_06655, AUT26_12540, AUT26_15335, AUT26_18475.
- (S)-3-Methyl-2-oxopentanoic acid + Thiamin diphosphate => 2-Methyl-1-hydroxybutyl-ThPP. (S)-3-Methyl-2-oxopentanoic acid + Thiamin diphosphate <=> 2-Methyl-1-hydroxybutyl-ThPP + CO2 (R07603, EC 1.2.4.4). Catalysed by 2-oxoisovalerate dehydrogenase E1 component subunit alpha: AUT26_06650, AUT26_12535, AUT26_15340, AUT26_18480; 2-oxoisovalerate dehydrogenase E1 component subunit beta: AUT26_06655, AUT26_12540, AUT26_15335, AUT26_18475.
- Enzyme N6-(lipoyl)lysine + 2-Methyl-1-hydroxybutyl-ThPP => [Dihydrolipoyllysine-residue (2-methylpropanoyl)transferase] S-(2-methylbutanoyl)dihydrolipoyllysine + Thiamin diphosphate. 2-Methyl-1-hydroxybutyl-ThPP + Enzyme N6-(lipoyl)lysine <=> [Dihydrolipoyllysine-residue (2-methylpropanoyl)transferase] S-(2-methylbutanoyl)dihydrolipoyllysine + Thiamin diphosphate (R07604, EC 1.2.4.4). Catalysed by 2-oxoisovalerate dehydrogenase E1 component subunit alpha: AUT26_06650, AUT26_12535, AUT26_15340, AUT26_18480; 2-oxoisovalerate dehydrogenase E1 component subunit beta: AUT26_06655, AUT26_12540, AUT26_15335, AUT26_18475.
- [Dihydrolipoyllysine-residue (2-methylpropanoyl)transferase] S-(2-methylbutanoyl)dihydrolipoyllysine => (S)-2-Methylbutanoyl-CoA + Enzyme N6-(dihydrolipoyl)lysine. (S)-2-Methylbutanoyl-CoA + Enzyme N6-(dihydrolipoyl)lysine <=> CoA + [Dihydrolipoyllysine-residue (2-methylpropanoyl)transferase] S-(2-methylbutanoyl)dihydrolipoyllysine (R03174, EC 2.3.1.168). Catalysed by 2-oxoisovalerate dehydrogenase E2 component (dihydrolipoyl transacylase): AUT26_06660, AUT26_15330, AUT26_18470.
- (S)-2-Methylbutanoyl-CoA => 2-Methylbut-2-enoyl-CoA. (S)-2-Methylbutanoyl-CoA + Acceptor <=> 2-Methylbut-2-enoyl-CoA + Reduced acceptor (R03172, EC 1.3.8.5). Catalysed by short-chain 2-methylacyl-CoA dehydrogenase: AUT26_06685.
- 2-Methylbut-2-enoyl-CoA => (2S,3S)-3-Hydroxy-2-methylbutanoyl-CoA. (2S,3S)-3-Hydroxy-2-methylbutanoyl-CoA <=> 2-Methylbut-2-enoyl-CoA + H2O (R04204, EC 4.2.1.17). Catalysed by enoyl-CoA hydratase: AUT26_02150.
- 2-Methylacetoacetyl-CoA => Propanoyl-CoA + Acetyl-CoA. Propanoyl-CoA + Acetyl-CoA <=> CoA + 2-Methylacetoacetyl-CoA (R00927, EC 2.3.1.16). Catalysed by acetyl-CoA acyltransferase: AUT26_07890.
- Acetyl-CoA <=> Acetoacetyl-CoA. 2 Acetyl-CoA <=> CoA + Acetoacetyl-CoA (R00238, EC 2.3.1.16, 2.3.1.9). Catalysed by acetyl-CoA C-acetyltransferase: AUT26_01960, AUT26_05625, AUT26_09010, AUT26_10440, AUT26_10580, AUT26_14550; acetyl-CoA acyltransferase: AUT26_07890.
- [Dihydrolipoyllysine-residue (2-methylpropanoyl)transferase] S-(2-methylpropanoyl)dihydrolipoyllysine => 2-Methylpropanoyl-CoA + Enzyme N6-(dihydrolipoyl)lysine. 2-Methylpropanoyl-CoA + Enzyme N6-(dihydrolipoyl)lysine <=> CoA + [Dihydrolipoyllysine-residue (2-methylpropanoyl)transferase] S-(2-methylpropanoyl)dihydrolipoyllysine (R02662, EC 2.3.1.168). Catalysed by 2-oxoisovalerate dehydrogenase E2 component (dihydrolipoyl transacylase): AUT26_06660, AUT26_15330, AUT26_18470.
- 2-Methylpropanoyl-CoA => 2-Methylprop-2-enoyl-CoA. 2-Methylpropanoyl-CoA + Acceptor <=> 2-Methylprop-2-enoyl-CoA + Reduced acceptor (R02661, EC 1.3.8.5). Catalysed by short-chain 2-methylacyl-CoA dehydrogenase: AUT26_06685.
- 2-Methylprop-2-enoyl-CoA => (S)-3-Hydroxyisobutyryl-CoA. 2-Methylprop-2-enoyl-CoA + H2O <=> (S)-3-Hydroxyisobutyryl-CoA (R04224, EC 4.2.1.17). Catalysed by enoyl-CoA hydratase: AUT26_02150.
- (S)-3-Hydroxyisobutyrate <=> (S)-Methylmalonate semialdehyde. (S)-3-Hydroxyisobutyrate + NAD+ <=> (S)-Methylmalonate semialdehyde + NADH + H+ (R05066, EC 1.1.1.31). Catalysed by 3-hydroxyisobutyrate dehydrogenase: AUT26_01055, AUT26_02145.
- 3-Methylcrotonyl-CoA <=> 3-Hydroxyisovaleryl-CoA. 3-Hydroxyisovaleryl-CoA <=> 3-Methylcrotonyl-CoA + H2O (R04137, EC 4.2.1.17). Catalysed by enoyl-CoA hydratase: AUT26_02150.
- Acetoacetate <=> Acetoacetyl-CoA. Succinyl-CoA + Acetoacetate <=> Succinate + Acetoacetyl-CoA (R00410, EC 2.8.3.5). Catalysed by 3-oxoacid CoA-transferase subunit A: AUT26_01970, AUT26_06690; 3-oxoacid CoA-transferase subunit B: AUT26_01965, AUT26_06695.
- L-Valine <=> 3-Methyl-2-oxobutanoic acid. L-Valine + 2-Oxoglutarate <=> 3-Methyl-2-oxobutanoic acid + L-Glutamate (R01214, EC 2.6.1.42). Catalysed by branched-chain amino acid aminotransferase: AUT26_12345.
- 2-Methyl-3-oxopropanoate => Propanoyl-CoA. 2-Methyl-3-oxopropanoate + CoA + NAD+ <=> Propanoyl-CoA + CO2 + NADH + H+ (R00922, EC 1.2.1.27). Catalysed by malonate-semialdehyde dehydrogenase (acetylating) / methylmalonate-semialdehyde dehydrogenase: AUT26_02135, AUT26_04620.
- L-Isoleucine <=> (S)-3-Methyl-2-oxopentanoic acid. L-Isoleucine + 2-Oxoglutarate <=> (S)-3-Methyl-2-oxopentanoic acid + L-Glutamate (R02199, EC 2.6.1.42). Catalysed by branched-chain amino acid aminotransferase: AUT26_12345.
- L-3-Aminoisobutanoate <=> (S)-Methylmalonate semialdehyde. L-Alanine + (S)-Methylmalonate semialdehyde <=> Pyruvate + L-3-Aminoisobutanoate (R04187, EC 2.6.1.18). Catalysed by beta-alanine--pyruvate transaminase: AUT26_16555.
- L-3-Aminoisobutanoate <=> (S)-Methylmalonate semialdehyde. L-3-Aminoisobutanoate + 2-Oxoglutarate <=> (S)-Methylmalonate semialdehyde + L-Glutamate (R04188, EC 2.6.1.22). Catalysed by 4-aminobutyrate aminotransferase / (S)-3-amino-2-methylpropionate transaminase / 5-aminovalerate transaminase: AUT26_15055.

Name of this pathway: Valine, leucine and isoleucine degradation - Arthrobacter sp. ATCC 21022
KEGG pathway arz00280
Class: Metabolism > Amino acid metabolism
